One subsystem of AGORA2 Helicobacter pylori CPY6081, a genome-scale metabolic model of Helicobacter pylori CPY6081, version 2.01: 4 reactions and 4 genes.
Reactions are grouped by the subsystem they have in other AGORA2 strains.

reaction | equation | compartment | EC | gene rule | PMID
Retinol Dehydrogenase (All-Trans) | NAD+ + All-trans-Retinol <-> H+ + NADH + All-trans-Retinal | cytoplasm | 1.1.1.1, 1.1.1.105 | AYS39_RS01130 | -
Retinol Isomerase (11-Cis) | All-trans-Retinol <-> 11-cis-retinol | cytoplasm | 5.2.1.7 | WP_000161053.1 | -
Long-Chain-Alcohol O-Fatty-Acyltransferase | Palmitoyl-CoA (n-C16:0CoA) + 11-cis-retinol <-> 11-Cis-Retinyl-Palmitate + CoA | cytoplasm | 2.3.1.75, 2.3.1.76, 2.3.1.135 | AYS39_RS02385 or WP_001870018.1 | -
Acyl-CoA:retinol O-acyltransferase | Acyl coenzyme A + All-trans-Retinol <-> Retinyl Ester + CoA + H+ | cytoplasm | - | WP_001870018.1 or AYS39_RS02385 | -

Genes: AYS39_RS02385, WP_001870018.1, AYS39_RS01130, WP_000161053.1

Subsystem: Vitamin A metabolism